Pathway: Biosynthesis of secondary metabolites - Weissella tructae W-1
KEGG pathway wtr01110
Organism: Weissella tructae W-1 (Prokaryotes > Bacteria > Bacilli > Weissella)
Derived from the reference map by orthology, which does not show that the pathway is active here.
Only part of this genome's gene assignments is listed here.
Class: Pathway map

C10-C20 isoprenoid biosynthesis, bacteria (module M00364, complete in this genome)
Step 1: Dimethylallyl diphosphate + Isopentenyl diphosphate <=> Geranyl diphosphate. Dimethylallyl diphosphate + Isopentenyl diphosphate <=> Diphosphate + Geranyl diphosphate (R01658, EC 2.5.1.1). Catalysed by geranylgeranyl diphosphate synthase, type II: KHQ32_05085.
Step 2: Geranyl diphosphate + Isopentenyl diphosphate <=> trans,trans-Farnesyl diphosphate. Geranyl diphosphate + Isopentenyl diphosphate <=> Diphosphate + trans,trans-Farnesyl diphosphate (R02003, EC 2.5.1.10). Catalysed by geranylgeranyl diphosphate synthase, type II: KHQ32_05085.
Step 3: trans,trans-Farnesyl diphosphate + Isopentenyl diphosphate <=> Geranylgeranyl diphosphate. trans,trans-Farnesyl diphosphate + Isopentenyl diphosphate <=> Diphosphate + Geranylgeranyl diphosphate (R02061, EC 2.5.1.29). Catalysed by geranylgeranyl diphosphate synthase, type II: KHQ32_05085.

Menaquinone biosynthesis, chorismate (+ polyprenyl-PP) => menaquinol (module M00116, partly present)
Step 1: Chorismate <=> Isochorismate (R01717, EC 5.4.4.2). Catalysed by menaquinone-specific isochorismate synthase: KHQ32_05390.
Step 2: Isochorismate <=> 2-Succinyl-5-enolpyruvyl-6-hydroxy-3-cyclohexene-1-carboxylate. Isochorismate + 2-Oxoglutarate <=> 2-Succinyl-5-enolpyruvyl-6-hydroxy-3-cyclohexene-1-carboxylate + CO2 (R08165, EC 2.2.1.9). Catalysed by 2-succinyl-5-enolpyruvyl-6-hydroxy-3-cyclohexene-1-carboxylate synthase: menD (KHQ32_05385).
Step 3: 2-Succinyl-5-enolpyruvyl-6-hydroxy-3-cyclohexene-1-carboxylate <=> (1R,6R)-6-Hydroxy-2-succinylcyclohexa-2,4-diene-1-carboxylate. 2-Succinyl-5-enolpyruvyl-6-hydroxy-3-cyclohexene-1-carboxylate <=> (1R,6R)-6-Hydroxy-2-succinylcyclohexa-2,4-diene-1-carboxylate + Pyruvate (R08166, EC 4.2.99.20). Catalysed by 2-succinyl-6-hydroxy-2,4-cyclohexadiene-1-carboxylate synthase: menH (KHQ32_05380).
Step 4: (1R,6R)-6-Hydroxy-2-succinylcyclohexa-2,4-diene-1-carboxylate <=> 2-Succinylbenzoate. 2-Succinylbenzoate + H2O <=> (1R,6R)-6-Hydroxy-2-succinylcyclohexa-2,4-diene-1-carboxylate (R04031, EC 4.2.1.113). Catalysed by o-succinylbenzoate synthase: KHQ32_05365.
Step 5: 2-Succinylbenzoate <=> 2-Succinylbenzoyl-CoA. ATP + 2-Succinylbenzoate + CoA <=> AMP + Diphosphate + 2-Succinylbenzoyl-CoA (R04030, EC 6.2.1.26). Catalysed by o-succinylbenzoate---CoA ligase: menE (KHQ32_06670).
Step 6: 2-Succinylbenzoyl-CoA <=> 1,4-Dihydroxy-2-naphthoyl-CoA. 2-Succinylbenzoyl-CoA <=> 1,4-Dihydroxy-2-naphthoyl-CoA + H2O (R07263, EC 4.1.3.36). Catalysed by naphthoate synthase: menB (KHQ32_06675).
Step 7: 1,4-Dihydroxy-2-naphthoyl-CoA <=> 1,4-Dihydroxy-2-naphthoate. 1,4-Dihydroxy-2-naphthoyl-CoA + H2O <=> 1,4-Dihydroxy-2-naphthoate + CoA (R07262, EC 3.1.2.28). Catalysed by 1,4-dihydroxy-2-naphthoyl-CoA hydrolase: KHQ32_06680.
Step 8: 1,4-Dihydroxy-2-naphthoate + all-trans-Polyprenyl diphosphate <=> Demethylmenaquinol. all-trans-Polyprenyl diphosphate + 1,4-Dihydroxy-2-naphthoate <=> Demethylmenaquinol + Diphosphate + CO2 (R10757, EC 2.5.1.74). Catalysed by 1,4-dihydroxy-2-naphthoate polyprenyltransferase: KHQ32_06860.
Step 9: Demethylmenaquinol <=> Menaquinol. Reaction R09736.

Shikimate pathway, phosphoenolpyruvate + erythrose-4P => chorismate (module M00022, partly present)
Step 1: Phosphoenolpyruvate + D-Erythrose 4-phosphate <=> 2-Dehydro-3-deoxy-D-arabino-heptonate 7-phosphate. Phosphoenolpyruvate + D-Erythrose 4-phosphate + H2O <=> 2-Dehydro-3-deoxy-D-arabino-heptonate 7-phosphate + Orthophosphate (R01826, EC 2.5.1.54). Catalysed by 3-deoxy-7-phosphoheptulonate synthase: aroF (KHQ32_04680).
Step 2: 2-Dehydro-3-deoxy-D-arabino-heptonate 7-phosphate <=> 3-Dehydroquinate. 2-Dehydro-3-deoxy-D-arabino-heptonate 7-phosphate <=> 3-Dehydroquinate + Orthophosphate (R03083, EC 4.2.3.4). Catalysed by 3-dehydroquinate synthase: aroB (KHQ32_04675).
Step 3: 3-Dehydroquinate <=> 3-Dehydroshikimate. 3-Dehydroquinate <=> 3-Dehydroshikimate + H2O (R03084, EC 4.2.1.10). Catalysed by 3-dehydroquinate dehydratase I: KHQ32_04655.
Step 4: 3-Dehydroshikimate <=> Shikimate. Reaction R02413.
Step 5: Shikimate <=> Shikimate 3-phosphate. ATP + Shikimate <=> ADP + Shikimate 3-phosphate (R02412, EC 2.7.1.71). Catalysed by shikimate kinase: KHQ32_04660.
Step 6: Shikimate 3-phosphate <=> 5-O-(1-Carboxyvinyl)-3-phosphoshikimate. Phosphoenolpyruvate + Shikimate 3-phosphate <=> Orthophosphate + 5-O-(1-Carboxyvinyl)-3-phosphoshikimate (R03460, EC 2.5.1.19). Catalysed by 3-phosphoshikimate 1-carboxyvinyltransferase: aroA (KHQ32_04665).
Step 7: 5-O-(1-Carboxyvinyl)-3-phosphoshikimate <=> Chorismate. 5-O-(1-Carboxyvinyl)-3-phosphoshikimate <=> Chorismate + Orthophosphate (R01714, EC 4.2.3.5). Catalysed by chorismate synthase: aroC (KHQ32_04670).

C5 isoprenoid biosynthesis, mevalonate pathway (module M00095, partly present)
Step 1: Acetyl-CoA <=> Acetoacetyl-CoA. 2 Acetyl-CoA <=> CoA + Acetoacetyl-CoA (R00238, EC 2.3.1.9). Catalysed by acetyl-CoA C-acetyltransferase: KHQ32_03495.
Step 2: Acetoacetyl-CoA + Acetyl-CoA <=> (S)-3-Hydroxy-3-methylglutaryl-CoA. (S)-3-Hydroxy-3-methylglutaryl-CoA + CoA <=> Acetyl-CoA + H2O + Acetoacetyl-CoA (R01978, EC 2.3.3.10). Catalysed by hydroxymethylglutaryl-CoA synthase: KHQ32_02065.
Step 3: (S)-3-Hydroxy-3-methylglutaryl-CoA <=> (R)-Mevalonate. Reaction R02082.
Step 4: (R)-Mevalonate <=> (R)-5-Phosphomevalonate. ATP + (R)-Mevalonate <=> ADP + (R)-5-Phosphomevalonate (R02245, EC 2.7.1.36). Catalysed by mevalonate kinase: mvk (KHQ32_03420).
Step 5: (R)-5-Phosphomevalonate <=> (R)-5-Diphosphomevalonate. ATP + (R)-5-Phosphomevalonate <=> ADP + (R)-5-Diphosphomevalonate (R03245, EC 2.7.4.2). Catalysed by phosphomevalonate kinase: KHQ32_03430.
Step 6: (R)-5-Diphosphomevalonate <=> Isopentenyl diphosphate. ATP + (R)-5-Diphosphomevalonate <=> ADP + Orthophosphate + Isopentenyl diphosphate + CO2 (R01121, EC 4.1.1.33). Catalysed by diphosphomevalonate decarboxylase: mvaD (KHQ32_03425).
Step 7: Isopentenyl diphosphate <=> Dimethylallyl diphosphate (R01123, EC 5.3.3.2). Catalysed by isopentenyl-diphosphate Delta-isomerase: fni (KHQ32_03435).

Ornithine-ammonia cycle (module M00978, partly present)
Step 1: Ammonia <=> L-Glutamine. ATP + L-Glutamate + Ammonia <=> ADP + Orthophosphate + L-Glutamine (R00253, EC 6.3.1.2). Catalysed by glutamine synthetase: glnA (KHQ32_05545).
Step 2: L-Glutamine <=> Carbamoyl phosphate. 2 ATP + L-Glutamine + HCO3- + H2O <=> 2 ADP + Orthophosphate + L-Glutamate + Carbamoyl phosphate (R00575, EC 6.3.5.5). Catalysed by carbamoyl-phosphate synthase large subunit: KHQ32_04850; carbamoyl-phosphate synthase small subunit: KHQ32_01195, KHQ32_04855.
Step 3: Carbamoyl phosphate <=> L-Citrulline. Carbamoyl phosphate + L-Ornithine <=> Orthophosphate + L-Citrulline (R01398, EC 2.1.3.3). Catalysed by ornithine carbamoyltransferase: argF (KHQ32_06475).
Step 4: L-Citrulline <=> N-(L-Arginino)succinate. Reaction R01954.
Step 5: N-(L-Arginino)succinate <=> L-Arginine. Reaction R01086.
Step 6: L-Arginine <=> CO2 + Ammonia. Reaction R13308.

Further reactions
* (S)-3-Hydroxy-3-methylglutaryl-CoA <=> (R)-Mevalonate. (R)-Mevalonate + CoA + 2 NAD+ <=> (S)-3-Hydroxy-3-methylglutaryl-CoA + 2 NADH + 2 H+ (R02081, EC 1.1.1.88). Catalysed by hydroxymethylglutaryl-CoA reductase: KHQ32_00045.
* Pyruvate <=> (S)-2-Acetolactate. (S)-2-Acetolactate + CO2 <=> 2 Pyruvate (R00226, EC 2.2.1.6). Catalysed by acetolactate synthase I/II/III large subunit: alsS (KHQ32_05700).
* 2-Oxobutanoate <=> (S)-2-Aceto-2-hydroxybutanoate. Pyruvate + 2-Oxobutanoate <=> (S)-2-Aceto-2-hydroxybutanoate + CO2 (R08648, EC 2.2.1.6). Catalysed by acetolactate synthase I/II/III large subunit: alsS.
* Glycine <=> L-Serine. 5,10-Methylenetetrahydrofolate + Glycine + H2O <=> Tetrahydrofolate + L-Serine (R00945, EC 2.1.2.1). Catalysed by glycine hydroxymethyltransferase: KHQ32_06340.
* Glycine <=> Ammonia. Glycine + Tetrahydrofolate + NAD+ <=> 5,10-Methylenetetrahydrofolate + Ammonia + CO2 + NADH + H+ (R01221, EC 1.4.1.27). Catalysed by dihydrolipoyl dehydrogenase: lpdA (KHQ32_03550).
* Riboflavin <=> FMN. ATP + Riboflavin <=> ADP + FMN (R00549, EC 2.7.1.26). Catalysed by riboflavin kinase / FMN adenylyltransferase: ribF (KHQ32_02475).
* FMN <=> FAD. ATP + FMN <=> Diphosphate + FAD (R00161, EC 2.7.7.2). Catalysed by riboflavin kinase / FMN adenylyltransferase: ribF.
* D-Fructose 6-phosphate <=> D-Mannose 6-phosphate. D-Mannose 6-phosphate <=> D-Fructose 6-phosphate (R00772, EC 5.3.1.8). Catalysed by mannose-6-phosphate isomerase: manA (KHQ32_06375).
* 4-(Cytidine 5'-diphospho)-2-C-methyl-D-erythritol <=> 2-Phospho-4-(cytidine 5'-diphospho)-2-C-methyl-D-erythritol. 4-(Cytidine 5'-diphospho)-2-C-methyl-D-erythritol + ATP <=> 2-Phospho-4-(cytidine 5'-diphospho)-2-C-methyl-D-erythritol + ADP (R05634, EC 2.7.1.148). Catalysed by 4-diphosphocytidyl-2-C-methyl-D-erythritol kinase: KHQ32_00555.
* L-Methionine <=> S-Adenosyl-L-methionine. Orthophosphate + Diphosphate + S-Adenosyl-L-methionine <=> ATP + L-Methionine + H2O (R00177, EC 2.5.1.6). Catalysed by S-adenosylmethionine synthetase: metK (KHQ32_00215).
* L-Homoserine <=> O-Phospho-L-homoserine. ATP + L-Homoserine <=> ADP + O-Phospho-L-homoserine (R01771, EC 2.7.1.39). Catalysed by homoserine kinase: KHQ32_04735.
* trans,trans-Farnesyl diphosphate <=> di-trans,poly-cis-Undecaprenyl diphosphate. trans,trans-Farnesyl diphosphate + 8 Isopentenyl diphosphate <=> di-trans,poly-cis-Undecaprenyl diphosphate + 8 Diphosphate (R06447, EC 2.5.1.31). Catalysed by undecaprenyl diphosphate synthase: KHQ32_00705.
* Acyl-carrier protein + Malonyl-CoA <=> Malonyl-[acyl-carrier protein]. Malonyl-CoA + Acyl-carrier protein <=> CoA + Malonyl-[acyl-carrier protein] (R01626, EC 2.3.1.39). Catalysed by [acyl-carrier-protein] S-malonyltransferase: KHQ32_03095.
* Acetyl-CoA <=> Malonyl-CoA. ATP + Acetyl-CoA + HCO3- <=> ADP + Orthophosphate + Malonyl-CoA (R00742, EC 6.4.1.2). Catalysed by acetyl-CoA carboxylase, biotin carboxylase subunit: KHQ32_03070; acetyl-CoA carboxylase carboxyl transferase subunit alpha: KHQ32_03060; acetyl-CoA carboxylase carboxyl transferase subunit beta: KHQ32_03065; acetyl-CoA carboxylase biotin carboxyl carrier protein: KHQ32_03080.
* Malonyl-CoA <=> Dodecanoyl-[acyl-carrier protein]. Malonyl-CoA + Acetyl-CoA <=> Dodecanoyl-[acyl-carrier protein] (R11671). Catalysed by 3-oxoacyl-[acyl-carrier protein] reductase: fabG (KHQ32_03090); [acyl-carrier-protein] S-malonyltransferase: KHQ32_03095.
* Pyruvate <=> Phosphoenolpyruvate. ATP + Pyruvate <=> ADP + Phosphoenolpyruvate (R00200, EC 2.7.1.40). Catalysed by pyruvate kinase: pyk (KHQ32_01675).
* Pyruvate <=> Acetyl-CoA. Pyruvate + CoA + NAD+ <=> Acetyl-CoA + CO2 + NADH + H+ (R00209, EC 1.2.1.104). Catalysed by pyruvate dehydrogenase E1 component subunit alpha: KHQ32_03565; pyruvate dehydrogenase E1 component subunit beta: KHQ32_03560; dihydrolipoyl dehydrogenase: lpdA; pyruvate dehydrogenase E2 component (dihydrolipoyllysine-residue acetyltransferase): KHQ32_03555.
* Dimethylallyl diphosphate <=> tRNA containing 6-isopentenyladenosine. Dimethylallyl diphosphate + tRNA adenine <=> Diphosphate + tRNA containing 6-isopentenyladenosine (R01122, EC 2.5.1.75). Catalysed by tRNA dimethylallyltransferase: miaA (KHQ32_05555).
* (S)-2-Acetolactate <=> (R)-Acetoin. (S)-2-Acetolactate <=> (R)-Acetoin + CO2 (R02948, EC 4.1.1.5). Catalysed by acetolactate decarboxylase: budA (KHQ32_05705).
* 2-Oxoglutarate <=> Succinyl-CoA. 2-Oxoglutarate + CoA + NAD+ <=> Succinyl-CoA + CO2 + NADH + H+ (R08549, EC 1.2.1.105). Catalysed by dihydrolipoyl dehydrogenase: lpdA.
* 3-Phospho-D-glycerate <=> 3-Phospho-D-glyceroyl phosphate. ATP + 3-Phospho-D-glycerate <=> ADP + 3-Phospho-D-glyceroyl phosphate (R01512, EC 2.7.2.3). Catalysed by phosphoglycerate kinase: KHQ32_04895.
* L-Cystathionine <=> L-Homocysteine. L-Cystathionine + H2O <=> L-Homocysteine + Ammonia + Pyruvate (R01286, EC 4.4.1.13). Catalysed by cysteine-S-conjugate beta-lyase: KHQ32_02840.
* 2-Phospho-D-glycerate <=> Phosphoenolpyruvate. 2-Phospho-D-glycerate <=> Phosphoenolpyruvate + H2O (R00658, EC 4.2.1.11). Catalysed by enolase 1/2/3: eno (KHQ32_01105).
* 2-Phospho-D-glycerate <=> 3-Phospho-D-glycerate (R01518, EC 5.4.2.11). Catalysed by 2,3-bisphosphoglycerate-dependent phosphoglycerate mutase: gpmA (KHQ32_00570).
* Ammonia <=> Carbamoyl phosphate. ATP + Ammonia + HCO3- <=> ADP + Carbamoyl phosphate + H2O (R00150, EC 2.7.2.2). Catalysed by carbamate kinase: arcC (KHQ32_06485).
* Ammonia <=> L-Glutamine. L-Glutamine + H2O <=> L-Glutamate + Ammonia (R00256, EC 3.5.1.2, 6.3.5.5). Catalysed by carbamoyl-phosphate synthase large subunit: KHQ32_04850; carbamoyl-phosphate synthase small subunit: KHQ32_01195, KHQ32_04855; phosphoribosylformylglycinamidine synthase subunit PurQ / glutaminase: purQ (KHQ32_03670).
* ATP + Glycerol <=> ADP + sn-Glycerol 3-phosphate (R00847, EC 2.7.1.30). Catalysed by glycerol kinase: glpK (KHQ32_00300), glpK (KHQ32_01950), glpK (KHQ32_03950).
* Phosphatidate <=> CDP-diacylglycerol. CTP + Phosphatidate <=> Diphosphate + CDP-diacylglycerol (R01799, EC 2.7.7.41). Catalysed by phosphatidate cytidylyltransferase: KHQ32_00710.
* Phosphatidate <=> 1-Acyl-sn-glycerol 3-phosphate. Phosphatidate + CoA <=> 1-Acyl-sn-glycerol 3-phosphate + Acyl-CoA (R02241, EC 2.3.1.51). Catalysed by 1-acyl-sn-glycerol-3-phosphate acyltransferase: KHQ32_04330.
* 1,2-Diacyl-sn-glycerol <=> Phosphatidate. ATP + 1,2-Diacyl-sn-glycerol <=> ADP + Phosphatidate (R02240, EC 2.7.1.107). Catalysed by diacylglycerol kinase (ATP): KHQ32_04595.
* ADP <=> ATP. ATP + NDP <=> ADP + Nucleoside triphosphate (R00331, EC 2.7.4.6). Catalysed by nucleoside-diphosphate kinase: ndk (KHQ32_03455).
* sn-Glycerol 3-phosphate <=> Glycerone phosphate. sn-Glycerol 3-phosphate + NAD+ <=> Glycerone phosphate + NADH + H+ (R00842, EC 1.1.1.94). Catalysed by glycerol-3-phosphate dehydrogenase (NAD(P)+): KHQ32_01070.
* sn-Glycerol 3-phosphate <=> Glycerone phosphate. sn-Glycerol 3-phosphate + NADP+ <=> Glycerone phosphate + NADPH + H+ (R00844, EC 1.1.1.94). Catalysed by glycerol-3-phosphate dehydrogenase (NAD(P)+): KHQ32_01070.
* sn-Glycerol 3-phosphate <=> Glycerone phosphate. sn-Glycerol 3-phosphate + Oxygen <=> Glycerone phosphate + Hydrogen peroxide (R00846, EC 1.1.3.21). Catalysed by alpha-glycerophosphate oxidase: KHQ32_03945.
* sn-Glycerol 3-phosphate <=> 1-Acyl-sn-glycerol 3-phosphate. Acyl phosphate + sn-Glycerol 3-phosphate <=> 1-Acyl-sn-glycerol 3-phosphate + Orthophosphate (R12241, EC 2.3.1.275). Catalysed by acyl phosphate:glycerol-3-phosphate acyltransferase: plsY (KHQ32_02565).
* D-Ribulose 5-phosphate <=> D-Xylulose 5-phosphate (R01529, EC 5.1.3.1). Catalysed by ribulose-phosphate 3-epimerase: KHQ32_01855.
* D-Fructose 1,6-bisphosphate <=> Glycerone phosphate + D-Glyceraldehyde 3-phosphate (R01068, EC 4.1.2.13). Catalysed by fructose-bisphosphate aldolase, class II: fba (KHQ32_02140).
* D-Glyceraldehyde 3-phosphate <=> Glycerone phosphate (R01015, EC 5.3.1.1). Catalysed by triosephosphate isomerase (TIM): tpiA (KHQ32_01100), tpiA (KHQ32_03940).
* D-Glyceraldehyde 3-phosphate <=> 3-Phospho-D-glyceroyl phosphate. D-Glyceraldehyde 3-phosphate + Orthophosphate + NAD+ <=> 3-Phospho-D-glyceroyl phosphate + NADH + H+ (R01061, EC 1.2.1.12). Catalysed by glyceraldehyde 3-phosphate dehydrogenase (phosphorylating): gap (KHQ32_04900).
* D-Ribose 5-phosphate <=> 5-Phospho-alpha-D-ribose 1-diphosphate. ATP + D-Ribose 5-phosphate <=> AMP + 5-Phospho-alpha-D-ribose 1-diphosphate (R01049, EC 2.7.6.1). Catalysed by ribose-phosphate pyrophosphokinase: KHQ32_00315, KHQ32_04640.
* D-Ribose 5-phosphate <=> D-Ribulose 5-phosphate (R01056, EC 5.3.1.6). Catalysed by ribose 5-phosphate isomerase A: rpiA (KHQ32_06385).
* 2-Oxoadipate <=> Glutaryl-CoA. 2-Oxoadipate + CoA + NAD+ <=> Glutaryl-CoA + CO2 + NADH + H+ (R01933, EC 1.2.1.-). Catalysed by dihydrolipoyl dehydrogenase: lpdA.
* L-Arginine <=> L-Citrulline. L-Arginine + H2O <=> L-Citrulline + Ammonia (R00552, EC 3.5.3.6). Catalysed by arginine deiminase: arcA (KHQ32_06470).
* D-Glucose 1-phosphate <=> alpha-D-Glucose 6-phosphate (R00959, EC 5.4.2.2). Catalysed by phosphoglucomutase: KHQ32_04830.
* alpha-D-Glucose 6-phosphate <=> beta-D-Glucose 6-phosphate (R02739, EC 5.3.1.9). Catalysed by glucose-6-phosphate isomerase: KHQ32_00980.
* beta-D-Glucose 6-phosphate <=> D-Glucono-1,5-lactone 6-phosphate. beta-D-Glucose 6-phosphate + NADP+ <=> D-Glucono-1,5-lactone 6-phosphate + NADPH + H+ (R02736, EC 1.1.1.363, 1.1.1.49). Catalysed by glucose-6-phosphate 1-dehydrogenase: KHQ32_00295.
* D-Glucono-1,5-lactone 6-phosphate <=> 6-Phospho-D-gluconate. D-Glucono-1,5-lactone 6-phosphate + H2O <=> 6-Phospho-D-gluconate (R02035, EC 3.1.1.31). Catalysed by 6-phosphogluconolactonase: KHQ32_02165.
* 6-Phospho-D-gluconate <=> D-Ribulose 5-phosphate. 6-Phospho-D-gluconate + NADP+ <=> D-Ribulose 5-phosphate + CO2 + NADPH + H+ (R01528, EC 1.1.1.44). Catalysed by 6-phosphogluconate dehydrogenase: gnd (KHQ32_00110), gndA (KHQ32_00145).
* 6-Phospho-D-gluconate <=> D-Ribulose 5-phosphate. 6-Phospho-D-gluconate + NAD+ <=> D-Ribulose 5-phosphate + CO2 + NADH + H+ (R10221, EC 1.1.1.343). Catalysed by 6-phosphogluconate dehydrogenase: gnd, gndA.
* beta-D-Glucose 6-phosphate <=> D-Glucono-1,5-lactone 6-phosphate. beta-D-Glucose 6-phosphate + NAD+ <=> D-Glucono-1,5-lactone 6-phosphate + NADH + H+ (R10907, EC 1.1.1.363). Catalysed by glucose-6-phosphate 1-dehydrogenase: KHQ32_00295.
* alpha-D-Glucose 6-phosphate <=> beta-D-Fructose 6-phosphate (R02740, EC 5.3.1.9). Catalysed by glucose-6-phosphate isomerase: KHQ32_00980.
* alpha-D-Glucose 6-phosphate <=> D-Fructose 6-phosphate (R13199, EC 5.3.1.9). Catalysed by glucose-6-phosphate isomerase: KHQ32_00980.
* D-Glucose 1-phosphate <=> D-Glucose 6-phosphate (R08639, EC 5.4.2.2). Catalysed by phosphoglucomutase: KHQ32_04830.
* D-Glucose 6-phosphate <=> D-Glucose. ATP + D-Glucose <=> ADP + D-Glucose 6-phosphate (R00299, EC 2.7.1.2). Catalysed by glucokinase: KHQ32_05570.
* D-Gluconic acid <=> 6-Phospho-D-gluconate. ATP + D-Gluconic acid <=> ADP + 6-Phospho-D-gluconate (R01737, EC 2.7.1.12). Catalysed by gluconokinase: gntK (KHQ32_04530).
* D-Glucose 6-phosphate <=> D-Fructose 6-phosphate (R00771, EC 5.3.1.9). Catalysed by glucose-6-phosphate isomerase: KHQ32_00980.
* 1D-myo-Inositol 3-phosphate <=> myo-Inositol. 1D-myo-Inositol 3-phosphate + H2O <=> myo-Inositol + Orthophosphate (R01187, EC 3.1.3.25). Catalysed by myo-inositol-1(or 4)-monophosphatase: KHQ32_02670.
* AMP <=> ADP. ATP + AMP <=> 2 ADP (R00127, EC 2.7.4.3). Catalysed by adenylate kinase: KHQ32_05990.
* IMP <=> 1-(5'-Phosphoribosyl)-5-formamido-4-imidazolecarboxamide. IMP + H2O <=> 1-(5'-Phosphoribosyl)-5-formamido-4-imidazolecarboxamide (R01127, EC 3.5.4.10). Catalysed by phosphoribosylaminoimidazolecarboxamide formyltransferase / IMP cyclohydrolase: purH (KHQ32_03645).
* IMP <=> Xanthosine 5'-phosphate. IMP + NAD+ + H2O <=> Xanthosine 5'-phosphate + NADH + H+ (R01130, EC 1.1.1.205). Catalysed by IMP dehydrogenase: KHQ32_02220.
* Xanthosine 5'-phosphate <=> Xanthine. Xanthosine 5'-phosphate + Diphosphate <=> Xanthine + 5-Phospho-alpha-D-ribose 1-diphosphate (R02142, EC 2.4.2.22, 2.4.2.8). Catalysed by hypoxanthine phosphoribosyltransferase: KHQ32_00680, hpt (KHQ32_01355); xanthine phosphoribosyltransferase: KHQ32_00140.
* Xanthosine 5'-phosphate <=> Xanthosine. Xanthosine 5'-phosphate + H2O <=> Xanthosine + Orthophosphate (R02719, EC 3.1.3.5). Catalysed by 5'-nucleotidase: KHQ32_02135.
* Xanthosine <=> Xanthine. Xanthosine + Orthophosphate <=> Xanthine + alpha-D-Ribose 1-phosphate (R02297, EC 2.4.2.1). Catalysed by purine-nucleoside phosphorylase: deoD (KHQ32_05435).
* L-Asparagine <=> L-Aspartate. L-Asparagine + H2O <=> L-Aspartate + Ammonia (R00485, EC 3.5.1.1). Catalysed by L-asparaginase: KHQ32_06700.
* (S)-Lactate <=> Pyruvate. (S)-Lactate + NAD+ <=> Pyruvate + NADH + H+ (R00703, EC 1.1.1.27). Catalysed by L-lactate dehydrogenase: KHQ32_03840.
* Ethanol <=> Acetaldehyde. Ethanol + NAD+ <=> Acetaldehyde + NADH + H+ (R00754, EC 1.1.1.1). Catalysed by acetaldehyde dehydrogenase / alcohol dehydrogenase: adhE (KHQ32_06465); alcohol dehydrogenase, propanol-preferring: adhP (KHQ32_00285).
* 5-Phosphoribosylamine <=> 5-Phospho-alpha-D-ribose 1-diphosphate. 5-Phosphoribosylamine + Diphosphate + L-Glutamate <=> L-Glutamine + 5-Phospho-alpha-D-ribose 1-diphosphate + H2O (R01072, EC 2.4.2.14). Catalysed by amidophosphoribosyltransferase: KHQ32_03660.
* beta-D-Glucose <=> beta-D-Glucose 6-phosphate. ATP + beta-D-Glucose <=> ADP + beta-D-Glucose 6-phosphate (R01600, EC 2.7.1.2). Catalysed by glucokinase: KHQ32_05570.
* alpha-D-Glucose <=> alpha-D-Glucose 6-phosphate. ATP + alpha-D-Glucose <=> ADP + alpha-D-Glucose 6-phosphate (R01786, EC 2.7.1.2). Catalysed by glucokinase: KHQ32_05570.
* (R,R)-Butane-2,3-diol <=> (R)-Acetoin. (R,R)-Butane-2,3-diol + NAD+ <=> (R)-Acetoin + NADH + H+ (R02946, EC 1.1.1.4). Catalysed by (R,R)-butanediol dehydrogenase / meso-butanediol dehydrogenase / diacetyl reductase: KHQ32_05430.
* 5-Phosphoribosylamine <=> 5'-Phosphoribosylglycinamide. ATP + 5-Phosphoribosylamine + Glycine <=> ADP + Orthophosphate + 5'-Phosphoribosylglycinamide (R04144, EC 6.3.4.13). Catalysed by phosphoribosylamine---glycine ligase: purD (KHQ32_03640).
* 5'-Phosphoribosylglycinamide <=> 5'-Phosphoribosyl-N-formylglycinamide. 10-Formyltetrahydrofolate + 5'-Phosphoribosylglycinamide <=> Tetrahydrofolate + 5'-Phosphoribosyl-N-formylglycinamide (R04325, EC 2.1.2.2). Catalysed by phosphoribosylglycinamide formyltransferase 1: KHQ32_03650.
* 5'-Phosphoribosyl-N-formylglycinamide <=> 2-(Formamido)-N1-(5'-phosphoribosyl)acetamidine. ATP + 5'-Phosphoribosyl-N-formylglycinamide + L-Glutamine + H2O <=> ADP + Orthophosphate + 2-(Formamido)-N1-(5'-phosphoribosyl)acetamidine + L-Glutamate (R04463, EC 6.3.5.3). Catalysed by phosphoribosylformylglycinamidine synthase subunit PurS: purS (KHQ32_03675); phosphoribosylformylglycinamidine synthase subunit PurQ / glutaminase: purQ; phosphoribosylformylglycinamidine synthase subunit PurL: purL (KHQ32_03665).
* 2-(Formamido)-N1-(5'-phosphoribosyl)acetamidine <=> Aminoimidazole ribotide. ATP + 2-(Formamido)-N1-(5'-phosphoribosyl)acetamidine <=> ADP + Orthophosphate + Aminoimidazole ribotide (R04208, EC 6.3.3.1). Catalysed by phosphoribosylformylglycinamidine cyclo-ligase: purM (KHQ32_03655).
* Aminoimidazole ribotide <=> 5-Carboxyamino-1-(5-phospho-D-ribosyl)imidazole. ATP + Aminoimidazole ribotide + HCO3- <=> ADP + Orthophosphate + 5-Carboxyamino-1-(5-phospho-D-ribosyl)imidazole (R07404, EC 6.3.4.18). Catalysed by 5-(carboxyamino)imidazole ribonucleotide synthase: KHQ32_01505, purK (KHQ32_03685).
* 5-Carboxyamino-1-(5-phospho-D-ribosyl)imidazole <=> 1-(5-Phospho-D-ribosyl)-5-amino-4-imidazolecarboxylate (R07405, EC 5.4.99.18). Catalysed by 5-(carboxyamino)imidazole ribonucleotide mutase: purE (KHQ32_03690).
* 1-(5-Phospho-D-ribosyl)-5-amino-4-imidazolecarboxylate <=> 1-(5'-Phosphoribosyl)-5-amino-4-(N-succinocarboxamide)-imidazole. ATP + 1-(5-Phospho-D-ribosyl)-5-amino-4-imidazolecarboxylate + L-Aspartate <=> ADP + Orthophosphate + 1-(5'-Phosphoribosyl)-5-amino-4-(N-succinocarboxamide)-imidazole (R04591, EC 6.3.2.6). Catalysed by phosphoribosylaminoimidazole-succinocarboxamide synthase: KHQ32_03680.
* 1-(5'-Phosphoribosyl)-5-amino-4-(N-succinocarboxamide)-imidazole <=> 1-(5'-Phosphoribosyl)-5-amino-4-imidazolecarboxamide. 1-(5'-Phosphoribosyl)-5-amino-4-(N-succinocarboxamide)-imidazole <=> Fumarate + 1-(5'-Phosphoribosyl)-5-amino-4-imidazolecarboxamide (R04559, EC 4.3.2.2). Catalysed by adenylosuccinate lyase: purB (KHQ32_04840).
* 1-(5'-Phosphoribosyl)-5-amino-4-imidazolecarboxamide <=> 1-(5'-Phosphoribosyl)-5-formamido-4-imidazolecarboxamide. 10-Formyltetrahydrofolate + 1-(5'-Phosphoribosyl)-5-amino-4-imidazolecarboxamide <=> Tetrahydrofolate + 1-(5'-Phosphoribosyl)-5-formamido-4-imidazolecarboxamide (R04560, EC 2.1.2.3). Catalysed by phosphoribosylaminoimidazolecarboxamide formyltransferase / IMP cyclohydrolase: purH.
* meso-2,3-Butanediol <=> (S)-Acetoin. meso-2,3-Butanediol + NAD+ <=> (S)-Acetoin + NADH + H+ (R10504, EC 1.1.1.-). Catalysed by (R,R)-butanediol dehydrogenase / meso-butanediol dehydrogenase / diacetyl reductase: KHQ32_05430.
* UDP-glucose <=> D-Glucose 1-phosphate. UTP + D-Glucose 1-phosphate <=> Diphosphate + UDP-glucose (R00289, EC 2.7.7.9). Catalysed by UTP--glucose-1-phosphate uridylyltransferase: galU (KHQ32_01075).
* Sucrose <=> D-Fructose. Sucrose + H2O <=> D-Fructose + D-Glucose (R00801, EC 3.2.1.20). Catalysed by alpha-glucosidase: KHQ32_03575.
* Enzyme N6-(dihydrolipoyl)lysine + NAD+ <=> Enzyme N6-(lipoyl)lysine + NADH + H+ (R07618, EC 1.8.1.4). Catalysed by dihydrolipoyl dehydrogenase: lpdA.

Other genes on the map
* plsX (KHQ32_01885): phosphate acyltransferase PlsX [K03621; EC 2.3.1.274]

Modules complete in this genome
* C10-C20 isoprenoid biosynthesis, bacteria (M00364)
